Riboflavin metabolism in Lactiplantibacillus plantarum
Subsystem of Lactobacillus plantarum strain Lp813 (Tjmoutinho/Lactobacillus), a genome-scale metabolic model of Lactiplantibacillus plantarum. It holds 8 reactions and 6 genes.
The model file names no subsystems; reactions are grouped by the subsystem or pathway that their identifiers have in BiGG, VMH, KEGG or MetaCyc, so a group may be only a fragment of its pathway.

1. D-ribulose 5-phosphate formate-lyase (L-3,4-dihydroxybutan-2-one 4-phosphate-forming) (rxn05040_c), EC 4.1.99.12
   D-Ribulose5-phosphate -> Formate + H+ + 3-4-dihydroxy-2-butanone4-phosphate  (cytosol)
   Genes: 1590_._485_._peg_._3081 and 1590_._485_._peg_._3081

2. 5-amino-6-(D-ribitylamino)uracil butanedionetransferase (rxn03080_c), EC 2.5.1.78
   4--1-D-Ribitylamino-5-aminouracil + 3-4-dihydroxy-2-butanone4-phosphate <-> 2 H2O + Phosphate + H+ + 6-7-Dimethyl-8--1-D-ribityllumazine  (cytosol)
   Genes: 1590_._485_._peg_._3082

3. 6,7-Dimethyl-8-(1-D-ribityl)lumazine:6,7-dimethyl-8-(1-D-ribityl)lumazine 2,3-butanediyltransferase (rxn00048_c), EC 2.5.1.9
   H+ + 2 6-7-Dimethyl-8--1-D-ribityllumazine -> Riboflavin + 4--1-D-Ribitylamino-5-aminouracil  (cytosol)
   Genes: 1590_._485_._peg_._3080

4. ATP:riboflavin 5'-phosphotransferase (rxn00392_c), EC 2.7.1.26
   ATP + Riboflavin <-> ADP + FMN + H+  (cytosol)
   Genes: (1590_._485_._peg_._1441 or 1590_._485_._peg_._657) and (1590_._485_._peg_._1441 or 1590_._485_._peg_._657)

5. ATP:FMN adenylyltransferase (rxn00122_c), EC 2.7.7.2
   ATP + FMN -> PPi + FAD  (cytosol)
   Genes: (1590_._485_._peg_._1441 or 1590_._485_._peg_._657) and (1590_._485_._peg_._1441 or 1590_._485_._peg_._657)

6. GTP 7,8-8,9-dihydrolase (diphosphate-forming) (rxn00300_c), EC 3.5.4.25
   3 H2O + GTP -> PPi + Formate + 3 H+ + 2,5-Diamino-6-(5'-phosphoribosylamino)-4-pyrimidineone  (cytosol)
   Genes: 1590_._485_._peg_._3081

7. 2,5-Diamino-6-hydroxy-4-(5-phosphoribosylamino)-pyrimidine 2-aminohydrolase (rxn02475_c), EC 3.5.4.26
   H2O + H+ + 2,5-Diamino-6-(5'-phosphoribosylamino)-4-pyrimidineone -> NH3 + 5-Amino-6--5-phosphoribosylaminouracil  (cytosol)
   Genes: 1590_._485_._peg_._3079 and 1590_._485_._peg_._3079

8. 5-amino-6-(5-phosphoribitylamino)uracil:NADP+ 1'-oxidoreductase (rxn02474_c), EC 1.1.1.193
   NADP + 5-Amino-6--5-phosphoribitylaminouracil <-> NADPH + H+ + 5-Amino-6--5-phosphoribosylaminouracil  (cytosol)
   Genes: 1590_._485_._peg_._3079 or 1590_._485_._peg_._3079